Purine metabolism in Vibrio nigripulchritudo
Subsystem of KBase model GCF_000801275.2, a genome-scale metabolic model of Vibrio nigripulchritudo. It holds 70 reactions and 61 genes.
The model file names no subsystems; reactions are grouped by the subsystem or pathway that their identifiers have in BiGG, VMH, KEGG or MetaCyc, so a group may be only a fragment of its pathway.

1. ATP:AMP phosphotransferase, EC 2.7.4.3
   ATP + AMP + H+ <-> 2 ADP  (cytosol)
   Genes: VIBNI_RS12285
   KEGG R00127

2. 1-(5-Phospho-D-ribosyl)-5-amino-4-imidazolecarboxylate carboxy-lyase, EC 4.1.1.21
   H+ + 5'-Phosphoribosyl-4-carboxy-5-aminoimidazole -> CO2 + AIR  (cytosol)
   Genes: (VIBNI_RS18265 and VIBNI_RS18260) or VIBNI_RS18265 or VIBNI_RS18260
   KEGG R04209

3. 2-(Formamido)-N1-(5-phosphoribosyl)acetamidine cyclo-ligase (ADP-forming), EC 6.3.3.1
   ATP + 5'-Phosphoribosylformylglycinamidine <-> ADP + Phosphate + H+ + AIR  (cytosol)
   Genes: VIBNI_RS11665
   KEGG R04208

4. 2'-Deoxyguanosine 5'-monophosphate phosphohydrolase, EC 3.1.3.5
   H2O + dGMP -> Phosphate + Deoxyguanosine  (cytosol)
   Genes: VIBNI_RS22665 and VIBNI_RS24135
   KEGG R01968

5. dGTP triphosphohydrolase, EC 3.1.5.1
   H2O + dGTP <-> Deoxyguanosine + Triphosphate  (cytosol)
   Genes: VIBNI_RS03005
   KEGG R01856

6. Deoxyguanosine:orthophosphate ribosyltransferase, EC 2.4.2.1, 2.4.2.4
   Phosphate + Deoxyguanosine <-> Guanine + deoxyribose-1-phosphate  (cytosol)
   Genes: VIBNI_RS26725 and VIBNI_RS27230 and VIBNI_RS02425
   KEGG R01969

7. guanosine:phosphate alpha-D-ribosyltransferase, EC 2.4.2.1, 2.4.2.15
   Phosphate + Guanosine <-> Guanine + Ribose 1-phosphate  (cytosol)
   Genes: VIBNI_RS26725 and VIBNI_RS27230 and VIBNI_RS02425
   KEGG R02147

8. GMP:diphosphate 5-phospho-alpha-D-ribosyltransferase, EC 2.4.2.22, 2.4.2.7, 2.4.2.8
   PRPP + Guanine -> PPi + H+ + GMP  (cytosol)
   Genes: VIBNI_RS00925 or VIBNI_RS03150
   KEGG R01229

9. inosine-5'-phosphate:NADP+ oxidoreductase (aminating), EC 1.6.6.8, 1.7.1.7
   NADPH + 2 H+ + GMP -> NADP + NH3 + IMP  (cytosol)
   Genes: VIBNI_RS24360
   KEGG R01134

10. IMP:L-aspartate ligase (GDP-forming), EC 6.3.4.4
   GTP + L-Aspartate + IMP -> Phosphate + GDP + 2 H+ + Adenylosuccinate  (cytosol)
   Genes: VIBNI_RS15250
   KEGG R01135

11. N6-(1,2-dicarboxyethyl)AMP AMP-lyase (fumarate-forming), EC 4.3.2.2
   Adenylosuccinate <-> AMP + Fumarate  (cytosol)
   Genes: VIBNI_RS10100
   KEGG R01083

12. 1-(5'-Phosphoribosyl)-5-amino-4-(N-succinocarboxamide)-imidazole AMP-lyase, EC 4.3.2.2
   SAICAR <-> H+ + Fumarate + AICAR  (cytosol)
   Genes: VIBNI_RS10100
   KEGG R04559

13. 10-Formyltetrahydrofolate:5'-phosphoribosyl-5-amino-4-imidazolecarboxamide formyltransferase, EC 2.1.2.3
   10-Formyltetrahydrofolate + AICAR <-> Tetrahydrofolate + FAICAR  (cytosol)
   Genes: VIBNI_RS15715
   KEGG R04560

14. 10-Formyltetrahydrofolate:5'-phosphoribosylglycinamide formyltransferase, EC 2.1.2.2
   10-Formyltetrahydrofolate + GAR <-> H+ + Tetrahydrofolate + N-Formyl-GAR  (cytosol)
   Genes: VIBNI_RS11670
   KEGG R04325

15. 5'-Phosphoribosylformylglycinamide:L-glutamine amido-ligase (ADP-forming), EC 6.3.5.3
   H2O + ATP + L-Glutamine + N-Formyl-GAR -> ADP + Phosphate + L-Glutamate + H+ + 5'-Phosphoribosylformylglycinamidine  (cytosol)
   Genes: VIBNI_RS03130
   KEGG R04463

16. IMP 1,2-hydrolase (decyclizing), EC 2.1.2.3, 3.5.4.10
   H2O + IMP <-> FAICAR  (cytosol)
   Genes: VIBNI_RS15715
   KEGG R01127

17. Inosine 5'-monophosphate phosphohydrolase, EC 3.1.3.5, 3.1.3.99
   H2O + IMP -> Phosphate + Inosine  (cytosol)
   Genes: VIBNI_RS22665 and VIBNI_RS24135
   KEGG R01126

18. inosine:phosphate alpha-D-ribosyltransferase, EC 2.4.2.1, 2.4.2.15
   Phosphate + Inosine <-> HYXN + Ribose 1-phosphate  (cytosol)
   Genes: VIBNI_RS26725 and VIBNI_RS27230 and VIBNI_RS02425
   KEGG R01863

19. IMP:diphosphate phospho-D-ribosyltransferase, EC 2.4.2.8
   PRPP + HYXN -> PPi + H+ + IMP  (cytosol)
   Genes: VIBNI_RS00925
   KEGG R01132

20. IMP:NAD+ oxidoreductase, EC 1.1.1.205
   H2O + NAD + IMP <-> NADH + H+ + XMP  (cytosol)
   Genes: VIBNI_RS13155
   KEGG R01130

21. Xanthosine 5'-phosphate phosphohydrolase, EC 3.1.3.5
   H2O + XMP -> Phosphate + Xanthosine  (cytosol)
   Genes: VIBNI_RS22665 and VIBNI_RS24135
   KEGG R02719

22. Xanthosine ribohydrolase, EC 3.2.2.1, 3.2.2.8
   H2O + Xanthosine <-> D-Ribose + XAN  (cytosol)
   Genes: VIBNI_RS11225
   KEGG R02143

23. Adenosine ribohydrolase, EC 3.2.2.1, 3.2.2.7, 3.2.2.8
   H2O + Adenosine <-> D-Ribose + Adenine  (cytosol)
   Genes: VIBNI_RS11225
   KEGG R01245

24. Inosine ribohydrolase, EC 3.2.2.1, 3.2.2.2, 3.2.2.8
   H2O + Inosine <-> D-Ribose + HYXN  (cytosol)
   Genes: VIBNI_RS11225
   KEGG R01770

25. Guanosine ribohydrolase, EC 3.2.2.1, 3.2.2.8
   H2O + Guanosine <-> D-Ribose + Guanine  (cytosol)
   Genes: VIBNI_RS11225
   KEGG R01677

26. Guanine aminohydrolase, EC 3.5.4.3
   H2O + H+ + Guanine -> NH3 + XAN  (cytosol)
   Genes: VIBNI_RS25505
   KEGG R01676

27. hypoxanthine:NAD+ oxidoreductase, EC 1.17.1.4
   H2O + NAD + HYXN <-> NADH + H+ + XAN  (cytosol)
   Genes: VIBNI_RS25495 or VIBNI_RS25490 or VIBNI_RS25490
   KEGG R01768

28. xanthine:NAD+ oxidoreductase, EC 1.1.1.204, 1.17.1.4
   H2O + NAD + XAN -> NADH + H+ + Urate  (cytosol)
   Genes: VIBNI_RS25495 and VIBNI_RS25490
   KEGG R02103

29. XMP:pyrophosphate phosphoribosyltransferase, EC 2.4.2.22, 2.4.2.8
   PRPP + XAN -> PPi + H+ + XMP  (cytosol)
   Genes: VIBNI_RS00925 or VIBNI_RS03150
   KEGG R02142

30. Xanthosine-5'-phosphate:L-glutamine amido-ligase (AMP-forming), EC 6.3.5.2
   H2O + ATP + L-Glutamine + XMP -> PPi + AMP + L-Glutamate + 3 H+ + GMP  (cytosol)
   KEGG R01231

31. Guanosine 5'-monophosphate phosphohydrolase, EC 3.1.3.5
   H2O + GMP -> Phosphate + Guanosine  (cytosol)
   Genes: VIBNI_RS22665 and VIBNI_RS24135
   KEGG R01227

32. ATP:guanosine 5'-phosphotransferase, EC 2.7.1.73
   ATP + Guanosine <-> ADP + H+ + GMP  (cytosol)
   Genes: VIBNI_RS22850 and VIBNI_RS05030
   KEGG R01228

33. ATP:GMP phosphotransferase, EC 2.7.4.8
   ATP + H+ + GMP <-> ADP + GDP  (cytosol)
   Genes: VIBNI_RS00085 and VIBNI_RS17655
   KEGG R00332

34. Xanthosine:orthophosphate ribosyltransferase, EC 2.4.2.-, 2.4.2.1
   Phosphate + Xanthosine <-> XAN + Ribose 1-phosphate  (cytosol)
   Genes: VIBNI_RS26725 and VIBNI_RS27230 and VIBNI_RS02425
   KEGG R02297

35. Adenosine:phosphate alpha-D-ribosyltransferase, EC 2.4.2.1
   Phosphate + Adenosine <-> Adenine + Ribose 1-phosphate  (cytosol)
   Genes: VIBNI_RS26725 and VIBNI_RS27230 and VIBNI_RS02425
   KEGG R01561

36. AMP:diphosphate phospho-D-ribosyltransferase, EC 2.4.2.7, 2.4.2.8
   PRPP + Adenine -> PPi + AMP + H+  (cytosol)
   Genes: VIBNI_RS03930
   KEGG R00190

37. Deoxyadenosine:orthophosphate ribosyltransferase, EC 2.4.2.1
   Phosphate + Deoxyadenosine <-> Adenine + deoxyribose-1-phosphate  (cytosol)
   Genes: VIBNI_RS26725 and VIBNI_RS27230 and VIBNI_RS02425
   KEGG R02557

38. Deoxyinosine:orthophosphate ribosyltransferase, EC 2.4.2.1, 2.4.2.4
   Phosphate + Deoxyinosine <-> HYXN + deoxyribose-1-phosphate  (cytosol)
   Genes: VIBNI_RS26725 and VIBNI_RS27230 and VIBNI_RS02425
   KEGG R02748

39. ATP:inosine 5'-phosphotransferase, EC 2.7.1.73
   ATP + Inosine <-> ADP + H+ + IMP  (cytosol)
   Genes: VIBNI_RS22850 and VIBNI_RS05030
   KEGG R01131

40. 2'-Deoxyguanosine 5'-triphosphate:oxydized-thioredoxin 2'-oxidoreductase, EC 1.17.4.2
   GTP + trdrd -> H2O + dGTP + trdox  (cytosol)
   Genes: VIBNI_RS24055
   KEGG R02020

41. ATP:dGDP phosphotransferase, EC 2.7.4.6
   ATP + dGDP <-> ADP + dGTP  (cytosol)
   Genes: VIBNI_RS13205
   KEGG R01857

42. Allantoate amidinohydrolase, EC 3.5.3.4
   H2O + Allantoate <-> Urea + Ureidoglycolate  (cytosol)
   Genes: VIBNI_RS25280
   KEGG R02422

43. Urea amidohydrolase, EC 3.5.1.5
   H2O + 2 H+ + Urea -> CO2 + 2 NH3  (cytosol)
   Genes: (VIBNI_RS21445 and VIBNI_RS21450) or (VIBNI_RS21440 and VIBNI_RS21455 and VIBNI_RS21425 and VIBNI_RS21430)
   KEGG R00131

44. (S)-ureidoglycolate amidohydrolase (decarboxylating), EC 3.5.1.116, 3.5.3.19
   H2O + 2 H+ + Ureidoglycolate -> CO2 + 2 NH3 + Glyoxalate  (cytosol)
   Genes: VIBNI_RS25275
   KEGG R00469

45. rxn04457
   5-Hydroxy-2-oxo-4-ureido-2,5-dihydro-1H-imidazole-5-carboxylate -> CO2 + (R)-Allantoin  (cytosol)
   KEGG R06605

46. 5-phosphoribosylamine:diphosphate phospho-alpha-D-ribosyltransferase (glutamate-amidating), EC 2.4.2.14
   H2O + L-Glutamine + PRPP -> PPi + L-Glutamate + H+ + 5-Phosphoribosylamine  (cytosol)
   Genes: VIBNI_RS03910
   KEGG R01072

47. 5-Phospho-D-ribosylamine:glycine ligase (ADP-forming), EC 6.3.4.13
   ATP + Glycine + 5-Phosphoribosylamine -> ADP + Phosphate + H+ + GAR  (cytosol)
   Genes: VIBNI_RS15720
   KEGG R04144

48. ATP:GDP phosphotransferase, EC 2.7.4.6
   ATP + GDP <-> ADP + GTP  (cytosol)
   Genes: VIBNI_RS13205
   KEGG R00330

49. Adenosine 5'-monophosphate phosphohydrolase, EC 3.1.3.5
   H2O + AMP -> Phosphate + Adenosine  (cytosol)
   Genes: VIBNI_RS22665 and VIBNI_RS24135
   KEGG R00183

50. Adenosine aminohydrolase, EC 3.5.4.4
   H2O + H+ + Adenosine -> NH3 + Inosine  (cytosol)
   Genes: VIBNI_RS16570 and VIBNI_RS26230
   KEGG R01560

51. P1,P4-bis(5'-adenosyl)-tetraphosphate nucleotidebisphosphohydrolase, EC 3.6.1.41
   H2O + AppppA -> 2 ADP  (cytosol)
   Genes: VIBNI_RS13870
   KEGG R00125

52. ATP:(d)GMP phosphotransferase, EC 2.7.4.12, 2.7.4.8
   ATP + H+ + dGMP <-> ADP + dGDP  (cytosol)
   Genes: VIBNI_RS17655 and VIBNI_RS00085
   KEGG R02090

53. 1-(5-Phosphoribosyl)-5-amino-4-carboxyimidazole:L-aspartate ligase (ADP-forming), EC 6.3.2.6
   ATP + L-Aspartate + 5'-Phosphoribosyl-4-carboxy-5-aminoimidazole -> ADP + Phosphate + H+ + SAICAR  (cytosol)
   Genes: VIBNI_RS05590
   KEGG R04591

54. ATP:IDP phosphotransferase, EC 2.7.4.6
   ATP + IDP <-> ADP + ITP  (cytosol)
   Genes: VIBNI_RS13205
   KEGG R00722

55. ADPribose ribophosphohydrolase, EC 3.6.1.-, 3.6.1.13, 3.6.1.21
   H2O + ADPribose -> AMP + 2 H+ + ribose-5-phosphate  (cytosol)
   Genes: VIBNI_RS00985 and VIBNI_RS22905
   KEGG R01054_C00117xC03736

56. 2'-Deoxyadenosine 5'-diphosphate:oxidized-thioredoxin 2'-oxidoreductase, EC 1.17.4.1
   ADP + trdrd -> H2O + dADP + trdox  (cytosol)
   Genes: (VIBNI_RS19540 and VIBNI_RS09725) or (VIBNI_RS19535 and VIBNI_RS09720)
   KEGG R02017

57. ATP:dAMP phosphotransferase, EC 2.7.4.11, 2.7.4.3
   ATP + H+ + dAMP <-> ADP + dADP  (cytosol)
   Genes: VIBNI_RS12285
   KEGG R01547

58. ATP:dADP phosphotransferase, EC 2.7.4.6
   ATP + dADP <-> ADP + dATP  (cytosol)
   Genes: VIBNI_RS13205
   KEGG R01137

59. ATP:sulfate adenylyltransferase, EC 2.7.7.4
   ATP + Sulfate <-> PPi + APS  (cytosol)
   Genes: VIBNI_RS14865 or VIBNI_RS14860
   KEGG R00529

60. ATP:adenylylsulfate 3'-phosphotransferase, EC 2.7.1.25
   ATP + APS <-> ADP + 3-phosphoadenylylsulfate + H+  (cytosol)
   Genes: VIBNI_RS14850
   KEGG R00509

61. ATP:GTP 3'-diphosphotransferase, EC 2.7.6.5
   ATP + GTP <-> AMP + 2 H+ + Guanosine 5'-triphosphate,3'-diphosphate  (cytosol)
   Genes: VIBNI_RS00610 or VIBNI_RS17665
   KEGG R00429

62. Guanosine 3'-diphosphate 5'-triphosphate 5'-phosphohydrolase, EC 3.6.1.11, 3.6.1.40
   H2O + Guanosine 5'-triphosphate,3'-diphosphate -> Phosphate + H+ + Guanosine 3',5'-bis(diphosphate)  (cytosol)
   Genes: VIBNI_RS18050
   KEGG R03409

63. guanosine-3',5'-bis(diphosphate) 3'-diphosphohydrolase, EC 3.1.7.2
   H2O + Guanosine 3',5'-bis(diphosphate) -> PPi + GDP  (cytosol)
   Genes: VIBNI_RS17665
   KEGG R00336

64. ATP diphosphate-lyase (cyclizing; 3',5'-cyclic-AMP-forming), EC 4.6.1.1
   ATP -> PPi + H+ + cAMP  (cytosol)
   Genes: (VIBNI_RS00960 and VIBNI_RS19315 and VIBNI_RS17955 and VIBNI_RS26815) or (VIBNI_RS00960 and VIBNI_RS19315 and VIBNI_RS17955 and VIBNI_RS26815)
   KEGG R00089

65. 2',3'-Cyclic AMP 3'-nucleotidohydrolase, EC 3.1.4.16
   H2O + 2',3'-Cyclic AMP -> H+ + 3'-AMP  (cytosol)
   Genes: VIBNI_RS14875
   KEGG R03537

66. 2',3'-Cyclic GMP 3'-nucleotidohydrolase, EC 3.1.4.16
   H2O + 2',3'-Cyclic GMP -> H+ + Gp  (cytosol)
   Genes: VIBNI_RS14875
   KEGG R05135

67. 2'-Deoxyadenosine 5'-monophosphate phosphohydrolase, EC 3.1.3.5
   H2O + dAMP -> Phosphate + Deoxyadenosine  (cytosol)
   Genes: VIBNI_RS22665 and VIBNI_RS24135
   KEGG R02088

68. Deoxyadenosine aminohydrolase, EC 3.5.4.4
   H2O + H+ + Deoxyadenosine -> NH3 + Deoxyinosine  (cytosol)
   Genes: VIBNI_RS16570 and VIBNI_RS26230
   KEGG R02556

69. 2'-Deoxyguanosine 5'-diphosphate:oxidized-thioredoxin 2'-oxidoreductase, EC 1.17.4.1
   GDP + trdrd -> H2O + dGDP + trdox  (cytosol)
   Genes: (VIBNI_RS19540 and VIBNI_RS09725) or (VIBNI_RS19535 and VIBNI_RS09720)
   KEGG R02019

70. 2'-Deoxyadenosine 5'-triphosphate:oxydized-thioredoxin 2'-oxidoreductase, EC 1.17.4.2
   ATP + trdrd -> H2O + dATP + trdox  (cytosol)
   Genes: VIBNI_RS24055
   KEGG R02014

Genes: VIBNI_RS00925, VIBNI_RS26725, VIBNI_RS27230, VIBNI_RS02425, VIBNI_RS10100, VIBNI_RS25495, VIBNI_RS25490, VIBNI_RS14850, VIBNI_RS17665, VIBNI_RS25275, VIBNI_RS24360, VIBNI_RS12285, VIBNI_RS22665, VIBNI_RS24135, VIBNI_RS18265, VIBNI_RS18260, VIBNI_RS24055, VIBNI_RS25280, VIBNI_RS18050, VIBNI_RS11225, VIBNI_RS03930, VIBNI_RS03910, VIBNI_RS13205, VIBNI_RS15250, VIBNI_RS03005, VIBNI_RS13870, VIBNI_RS17655, VIBNI_RS00085, VIBNI_RS03150, VIBNI_RS05590, VIBNI_RS15715, VIBNI_RS00985, VIBNI_RS22905, VIBNI_RS15720, VIBNI_RS19540, VIBNI_RS09725, VIBNI_RS19535, VIBNI_RS09720, VIBNI_RS14865, VIBNI_RS14860, VIBNI_RS22850, VIBNI_RS05030, VIBNI_RS00610, VIBNI_RS00960, VIBNI_RS19315, VIBNI_RS17955, VIBNI_RS26815, VIBNI_RS21445, VIBNI_RS21450, VIBNI_RS21440, VIBNI_RS21455, VIBNI_RS21425, VIBNI_RS21430, VIBNI_RS11665, VIBNI_RS14875, VIBNI_RS13155, VIBNI_RS03130, VIBNI_RS25505, VIBNI_RS11670, VIBNI_RS16570, VIBNI_RS26230